# Cardiolipin Biosynthesis CL(a-13:0/i-15:0/i-16:0/i-15:0) (SMP0046411, PW047317)

Organism: Homo sapiens
Category: Disease

## Summary
Cardiolipin (CL) is an important component of the inner mitochondrial membrane where it constitutes about 20% of the total lipid composition. It is essential for the optimal function of numerous enzymes that are involved in mitochondrial energy metabolism. (Wikipedia) Cardiolipin biosynthesis occurs mainly in the mitochondria, but there also exists an alternative synthesis route for CDP-diacylglycerol that takes place in the endoplasmic reticulum. This second route may supplement this pathway. All membrane-localized enzymes are coloured dark green in the image. First, dihydroxyacetone phosphate (or glycerone phosphate) from glycolysis is used by the cytosolic enzyme glycerol-3-phosphate dehydrogenase [NAD(+)] to synthesize sn-glycerol 3-phosphate. Second, the mitochondrial outer membrane enzyme glycerol-3-phosphate acyltransferase esterifies an acyl-group to the sn-1 position of sn-glycerol 3-phosphate to form 1-acyl-sn-glycerol 3-phosphate (lysophosphatidic acid or LPA). Third, the enzyme 1-acyl-sn-glycerol-3-phosphate acyltransferase converts LPA into phosphatidic acid (PA or 1,2-diacyl-sn-glycerol 3-phosphate) by esterifying an acyl-group to the sn-2 position of the glycerol backbone. PA is then transferred to the inner mitochondrial membrane to continue cardiolipin synthesis. Fourth, magnesium-dependent phosphatidate cytidylyltransferase catalyzes the conversion of PA into CDP-diacylglycerol. Fifth, CDP-diacylglycerol--glycerol-3-phosphate 3-phosphatidyltransferase synthesizes phosphatidylglycerophosphate (PGP). Sixth, phosphatidylglycerophosphatase and protein-tyrosine phosphatase dephosphorylates PGP to form phosphatidylglycerol (PG). Last, cardiolipin synthase catalyzes the synthesis of cardiolipin by transferring a phosphatidyl group from a second CDP-diacylglycerol to PG. It requires a divalent metal cation cofactor. Newly synthesized cardiolipins undergo remodeling, a process carried out by the enzyme tafazzin. A mutated tafazzin gene disrupts this post-synthetic remodeling and causes Barth syndrome (BTHS), an X-linked human disease (PMID: 16973164). BTHS patients seem to lack acyl specificity and consequently, many potential cardiolipin species can exist (PMID: 16226238).

## Proteins
Phosphatidate cytidylyltransferase 2 (CDS2, O95674); Cardiolipin synthase (CRLS1, Q9UJA2); CDP-diacylglycerol--glycerol-3-phosphate 3-phosphatidyltransferase, mitochondrial (PGS1, Q32NB8); Glycerol-3-phosphate acyltransferase 1, mitochondrial (GPAM, Q9HCL2); Glycerol-3-phosphate dehydrogenase [NAD(+)], cytoplasmic (GPD1, P21695); Phosphatidylglycerophosphatase and protein-tyrosine phosphatase 1 (PTPMT1, Q8WUK0); 1-acyl-sn-glycerol-3-phosphate acyltransferase epsilon (AGPAT5, Q9NUQ2)

## Metabolites
Anteisotridecanoyl-CoA; CDP-DG(a-13:0/i-15:0); CDP-DG(i-16:0/i-15:0); CL(a-13:0/i-15:0/i-16:0/i-15:0); Coenzyme A; Cytidine monophosphate; Cytidine triphosphate; Dihydroxyacetone phosphate; Glycerol 3-phosphate; Hydrogen Ion; Isopentadecanoyl-CoA; LPA(a-13:0/0:0); NAD; NADH; PA(a-13:0/i-15:0); PG(a-13:0/i-15:0); PGP(a-13:0/i-15:0); Phosphate; Pyrophosphate; Water

## Reactions
1. NADH + Dihydroxyacetone phosphate + Hydrogen Ion => NAD + Glycerol 3-phosphate; catalyst: Glycerol-3-phosphate dehydrogenase [NAD(+)], cytoplasmic (GPD1)
2. Anteisotridecanoyl-CoA + Glycerol 3-phosphate => Coenzyme A + LPA(a-13:0/0:0); catalyst: Glycerol-3-phosphate acyltransferase 1, mitochondrial (GPAM)
3. Isopentadecanoyl-CoA + LPA(a-13:0/0:0) => Coenzyme A + PA(a-13:0/i-15:0); catalyst: 1-acyl-sn-glycerol-3-phosphate acyltransferase epsilon (AGPAT5)
4. Cytidine triphosphate + PA(a-13:0/i-15:0) => CDP-DG(a-13:0/i-15:0) + Pyrophosphate; catalyst: Phosphatidate cytidylyltransferase 2 (CDS2); EC 2.7.7.41
5. CDP-DG(a-13:0/i-15:0) + Glycerol 3-phosphate => Cytidine monophosphate + PGP(a-13:0/i-15:0); catalyst: CDP-diacylglycerol--glycerol-3-phosphate 3-phosphatidyltransferase, mitochondrial (PGS1); EC 2.7.8.5
6. Water + PGP(a-13:0/i-15:0) => PG(a-13:0/i-15:0) + Phosphate; catalyst: Phosphatidylglycerophosphatase and protein-tyrosine phosphatase 1 (PTPMT1)
7. CDP-DG(i-16:0/i-15:0) + PG(a-13:0/i-15:0) => Cytidine monophosphate + CL(a-13:0/i-15:0/i-16:0/i-15:0); catalyst: Cardiolipin synthase (CRLS1)

## Linked pathways
Glycolysis via Dihydroxyacetone phosphate

## References
PMID 16678169, PMID 21173190, PMID 22409430, PMID 18238778, PMID 16460752, PMID 24549054, PMID 7772607, PMID 14702039, PMID 17974005